AGORA 1.03 Bacteroides sp. 1_1_6: Others
Organism: Bacteroides sp. 1_1_6
3 reactions and 2 genes.

- Nicotinamide adenine dinucleotide phosphate + Protein dithiol <-> proton + Nicotinamide adenine dinucleotide phosphate - reduced + Protein disulfide in the cytosol. NADPH protein-disulfide oxidoreductase, encoded by 469586.3.peg.19.
- 5-Hydroxyisourate + Water <-> (R)-Allantoin + carbon dioxide in the cytosol. RE3351C, no gene assigned.
- Water + Peptide-L-methionine + Oxidized thioredoxin <-> Peptide-L-methionine (R)-S-oxide + Reduced thioredoxin in the cytosol. Peptide-methionine thioredoxin-disulfide S-oxidoreductase, encoded by 469586.3.peg.4646.

Genes: 469586.3.peg.19, 469586.3.peg.4646